AGORA2 Staphylococcus pasteuri SP1: Ubiquinone and other terpenoid-quinone biosynthesis
Organism: Staphylococcus pasteuri SP1
18 reactions and 9 genes.

1. S-adenosylmethione:2-demthylmenaquinone methyltransferase (menaquinone 8) (AMMQT8r)
   2-Demethylmenaquinone 8 + S-Adenosyl-L-methionine ⇌ S-Adenosyl-L-homocysteine + H+ + Menaquinone 8  (cytosol)
   Genes: g.208650.CDS.1314

2. 2-heptaprenyl-1,4-naphthoquinone methyltransferase (EC 2.1.1.163) (PHYQS), EC 2.1.1.-
   S-Adenosyl-L-methionine + Demethylphylloquinone ⇌ S-Adenosyl-L-homocysteine + H+ + phylloquinone  (cytosol)
   Genes: g.208650.CDS.1314 or g.208650.CDS.564

3. Hydroxybenzoate octaprenyltransferase (HBZOPT), EC 2.5.1.39
   4-hydroxybenzoate + all-trans-Octaprenyl diphosphate → 3-Octaprenyl-4-hydroxybenzoate + Diphosphate  (cytosol)

4. Octaprenyl-hydroxybenzoate decarboxylase (OPHBDC), EC 4.1.1.-
   3-Octaprenyl-4-hydroxybenzoate + H+ → 2-Octaprenylphenol + CO2  (cytosol)

5. 2-Octaprenylphenol hydroxylase (anaerobic) (OPHHX3)
   2-Octaprenylphenol + 2 ATP + 3 H2O + NAD+ → 2-Octaprenyl-6-hydroxyphenol + 2 ADP + 3 H+ + NADH + 2 phosphate  (cytosol)

6. 2-octaprenyl-6-hydroxyphenol methylase (OHPHM), EC 2.1.1.222, 2.1.1.64
   2-Octaprenyl-6-hydroxyphenol + S-Adenosyl-L-methionine → 2-Octaprenyl-6-methoxyphenol + S-Adenosyl-L-homocysteine + H+  (cytosol)

7. 2-octaprenyl-6-methoxyphenol hydroxylase (anaerobic) (OMPHHX3), EC 1.14.13.-
   2-Octaprenyl-6-methoxyphenol + 2 ATP + 3 H2O + NAD+ → 2-Octaprenyl-6-methoxy-1,4-benzoquinol + 2 ADP + 3 H+ + NADH + 2 phosphate  (cytosol)

8. 2-Octaprenyl-6-methoxy-benzoquinol methylase (OMBZLM), EC 2.1.1.201
   2-Octaprenyl-6-methoxy-1,4-benzoquinol + S-Adenosyl-L-methionine → 2-Octaprenyl-3-methyl-6-methoxy- 1,4-benzoquinol + S-Adenosyl-L-homocysteine + H+  (cytosol)

9. 2-Octaprenyl-3-methyl-6-methoxy-1,4-benzoquinol hydroxylase (anaerobic) (OMMBLHX3), EC 1.14.13.-
   2-Octaprenyl-3-methyl-6-methoxy- 1,4-benzoquinol + 2 ATP + 3 H2O + NAD+ → 2-Octaprenyl-3-methyl-5-hydroxy-6-methoxy-1,4-benzoquinol + 2 ADP + 3 H+ + NADH + 2 phosphate  (cytosol)

10. 3-Dimethylubiquinonol 3-methyltransferase (DMQMT), EC 2.1.1.64
   2-Octaprenyl-3-methyl-5-hydroxy-6-methoxy-1,4-benzoquinol + S-Adenosyl-L-methionine → S-Adenosyl-L-homocysteine + H+ + Ubiquinol-8  (cytosol)

11. isochorismate synthase (ICHORS), EC 5.4.99.6
   chorismate ⇌ Isochorismate  (cytosol)
   Genes: g.208650.CDS.1947

12. 2-succinyl-5-enolpyruvyl-6-hydroxy-3-cyclohexene-1-carboxylic-acid synthase (SEPHCHS), EC 2.2.1.9
   2-Oxoglutarate + H+ + Isochorismate → 2-Succinyl-5-enolpyruvyl-6-hydroxy-3-cyclohexene-1-carboxylate + CO2  (cytosol)
   Genes: g.208650.CDS.2145

13. 2-succinyl-6-hydroxy-2,4-cyclohexadiene-1-carboxylate synthase (SHCHCS3), EC 4.2.99.20
   2-Succinyl-5-enolpyruvyl-6-hydroxy-3-cyclohexene-1-carboxylate → 2-Succinyl-6-hydroxy-2,4-cyclohexadiene-1-carboxylate + Pyruvate  (cytosol)
   Genes: g.208650.CDS.2093

14. O-succinylbenzoate-CoA synthase (SUCBZS), EC 4.2.1.-
   2-Succinyl-6-hydroxy-2,4-cyclohexadiene-1-carboxylate → H2O + o-Succinylbenzoate  (cytosol)
   Genes: g.208650.CDS.177

15. o-succinylbenzoate-CoA ligase (SUCBZL), EC 6.2.1.26
   ATP + CoA + o-Succinylbenzoate → AMP + Diphosphate + O-Succinylbenzoyl-CoA  (cytosol)
   Genes: g.208650.CDS.91

16. naphthoate synthase (NPHS), EC 4.1.3.36
   O-Succinylbenzoyl-CoA → CoA + 1,4-Dihydroxy-2-naphthoate  (cytosol)
   Genes: g.208650.CDS.1985

17. 1,4-dihydroxy-2-naphthoate octaprenyltransferase (EC 2.5.1.74) (DHNAOPT)
   1,4-Dihydroxy-2-naphthoate + Phytyl diphosphate ⇌ CO2 + Demethylphylloquinone + H+ + Diphosphate  (cytosol)
   Genes: g.208650.CDS.2310

18. 1,4-dihydroxy-2-naphthoate octaprenyltransferase (DHNAOT4), EC 2.5.1.74
   1,4-Dihydroxy-2-naphthoate + H+ + all-trans-Octaprenyl diphosphate → 2-Demethylmenaquinol 8 + CO2 + Diphosphate  (cytosol)
   Genes: g.208650.CDS.2310

Genes: g.208650.CDS.1314, g.208650.CDS.2310, g.208650.CDS.1947, g.208650.CDS.1985, g.208650.CDS.564, g.208650.CDS.2145, g.208650.CDS.2093, g.208650.CDS.91, g.208650.CDS.177